Sulfolipid Biosynthesis in an organism or community that the file does not name
Subsystem of ModelinRefCondition_trp_L_c (bgoli/cbmpy-dev), a genome-scale metabolic model of an organism or community that the file does not name. It holds 10 reactions.
The model file names no subsystems; reactions are grouped by the subsystem or pathway that their identifiers have in BiGG, VMH, KEGG or MetaCyc, so a group may be only a fragment of its pathway.

- H+ + UDPglucose + Sulfite => H2O + UDP-6-sulfoquinovose in the cytosol. UDP-6-sulfo-6-deoxyglucose sulfohydrolase (EC 3.13.1.1), no gene assigned.
- H2O + 1,2-Diacyl-sn-glycerol (dioctadec-9-12-dienoyl, n-C18_2) + UDP-6-sulfoquinovose => H+ + UDP + Sulfoquinovosyldiacylglycerol (n-C18_2) in the cytosol. sulfoquinovosyltransferase  (n-C18_2), no gene assigned.
- H2O + 1,2-Diacyl-sn-glycerol (dioctadecanoyl, n-C18_0) + UDP-6-sulfoquinovose => H+ + UDP + Sulfoquinovosyldiacylglycerol (n-C18_0) in the cytosol. sulfoquinovosyltransferase  (n-C18_0), no gene assigned.
- H2O + 1,2-Diacyl-sn-glycerol (dioctadec-9-enoyl, n-C18_1) + UDP-6-sulfoquinovose => H+ + UDP + Sulfoquinovosyldiacylglycerol (n-C18_1) in the cytosol. sulfoquinovosyltransferase  (n-C18_1), no gene assigned.
- H2O + 1,2-Diacyl-sn-glycerol (dioctadec-6-9-12-15-tetraenoyl, n-C18_4) + UDP-6-sulfoquinovose => H+ + UDP + Sulfoquinovosyldiacylglycerol (n-C18_4) in the cytosol. sulfoquinovosyltransferase  (n-C18_4), no gene assigned.
- H2O + 1,2-Diacyl-sn-glycerol (dioctadec-9-12-15-trienoyl, n-C18_3) + UDP-6-sulfoquinovose => H+ + UDP + Sulfoquinovosyldiacylglycerol (n-C18_3) in the cytosol. sulfoquinovosyltransferase  (n-C18_3), no gene assigned.
- H2O + 1,2-Diacyl-sn-glycerol (dihexadec-9-enoyl, n-C16_1) + UDP-6-sulfoquinovose => H+ + UDP + Sulfoquinovosyldiacylglycerol (n-C16_1) in the cytosol. sulfoquinovosyltransferase  (n-C16_1), no gene assigned.
- H2O + 1,2-Diacyl-sn-glycerol (dihexadecanoyl, n-C16_0) + UDP-6-sulfoquinovose => H+ + UDP + Sulfoquinovosyldiacylglycerol (n-C16_0) in the cytosol. sulfoquinovosyltransferase  (n-C16_0), no gene assigned.
- H2O + 1,2-Diacyl-sn-glycerol (dioctadec-11-enoyl, n-C18_1) + UDP-6-sulfoquinovose => H+ + UDP + Sulfoquinovosyldiacylglycerol (n-C18_1) in the cytosol. sulfoquinovosyltransferase  (n-C18_1), no gene assigned.
- H2O + 1,2-Diacyl-sn-glycerol (dioctadec-6-9-12-trienoyl, n-C18_3) + UDP-6-sulfoquinovose => H+ + UDP + Sulfoquinovosyldiacylglycerol (n-C18_3) in the cytosol. sulfoquinovosyltransferase  (n-C18_3), no gene assigned.